(5Z)-dodecenoate biosynthesis II in Veillonella parvula DSM 2008
Subsystem of Generated by homology with MetaCyc database (JunGeng/Microbiota-D3), a genome-scale metabolic model of Veillonella parvula DSM 2008. It holds 4 reactions and 5 genes.

- Decanoyl-ACP + oxygen -> hydrogen peroxide + O-(S-2E-decenoylpantetheine-4'-phosphoryl)-L-serine residue in the system. decanoate oxidase (EC 1.3.3.6), encoded by CKV63_RS03570.
- O-(S-2E-decenoylpantetheine-4'-phosphoryl)-L-serine residue <-> Cis-delta-3-decenoyl-ACPs in the system. trans-2-decenoyl-ACP isomerase;(2E)-dec-2-enoyl-[acp] isomerase;trans-2-decenoyl-[acyl-carrier-protein] isomerase;trans-2-decenoyl-[acyl-carrier protein] isomerase (EC 5.3.3.14), encoded by CKV63_RS03570 or fabZ or fabM.
- Cis-delta-3-decenoyl-ACPs + Malonyl-acyl-carrierprotein- + H+ -> Acyl carrier protein + CO2 + O-[S-3-oxo-(5Z-dodecenoylpantetheine)-4'-phosphoryl]-L-serine residue in the system. (5Z)-3-oxo-dodec-5-enoyl-[acp] synthase;beta-keto-cis-Delta5-dodecenoyl-[acp] synthase (EC 2.3.1.179, 2.3.1.41), encoded by fabF. PMID 11566998.
- NADPH + H+ + O-[S-3-oxo-(5Z-dodecenoylpantetheine)-4'-phosphoryl]-L-serine residue -> NADP+ + O-[S-(3R)-hydroxy-(5Z)-dodecenoylpantetheine-4'-phosphoryl]-L-serine residue in the system. 3-oxo-cis-Delta5-dodecenoyl-[acp] reductase (EC 1.1.1.100), encoded by fabG.

Genes: CKV63_RS03570, fabZ, fabM, fabF, fabG